Pathway: Fructose and mannose metabolism - Rhizobium sp. C104
KEGG pathway rhic00051
Organism: Rhizobium sp. C104 (Prokaryotes > Bacteria > Alphaproteobacteria > Rhizobium)
Derived from the reference map by orthology, which does not show that the pathway is active here.
Only part of this genome's gene assignments is listed here.
Class: Metabolism > Carbohydrate metabolism

Reactions
* GDP-mannose => GDP-4-dehydro-6-deoxy-D-mannose. GDP-mannose <=> GDP-4-dehydro-6-deoxy-D-mannose + H2O (R00888, EC 4.2.1.47). Catalysed by GDPmannose 4,6-dehydratase: gmd (MF410_24100).
* D-Glyceraldehyde 3-phosphate <=> Glycerone phosphate (R01015, EC 5.3.1.1). Catalysed by triosephosphate isomerase (TIM): tpiA (MF410_07675).
* L-Rhamnose <=> L-Rhamnulose (R02437, EC 5.3.1.14). Catalysed by L-rhamnose isomerase / sugar isomerase: rhaI (MF410_25215).
